Lactobacillus brevis strain 47f (Tjmoutinho/Lactobacillus): Alanine, aspartate and glutamate metabolism
Organism: Levilactobacillus brevis
11 reactions and 13 genes.
The model file names no subsystems; reactions are grouped by the subsystem or pathway that their identifiers have in BiGG, VMH, KEGG or MetaCyc, so a group may be only a fragment of its pathway.

1. Succinate-semialdehyde:NADP+ oxidoreductase (rxn00509_c), EC 1.2.1.16, 1.2.1.79
   H2O + NADP + 4-Oxobutanoate => NADPH + Succinate + 2 H+  (cytosol)
   Genes: 1580__SBML_DOT:SBML_DOT__peg_._1641

2. N-Acetyl-L-aspartate amidohydrolase (rxn00345_c), EC 3.5.1.15
   H2O + N-Acetyl-L-aspartate <=> Acetate + L-Aspartate  (cytosol)
   Genes: 1580__SBML_DOT:SBML_DOT__peg_._482

3. L-aspartate:L-glutamine amido-ligase (AMP-forming) (rxn00416_c), EC 6.3.5.4
   H2O + ATP + L-Aspartate + L-Glutamine => PPi + AMP + L-Glutamate + 2 H+ + L-Asparagine  (cytosol)
   Genes: 1580__SBML_DOT:SBML_DOT__peg_._2157

4. L-Glutamate:ammonia ligase (ADP-forming) (rxn00187_c), EC 6.3.1.2
   ATP + NH3 + L-Glutamate => ADP + Phosphate + L-Glutamine + H+  (cytosol)
   Genes: 1580__SBML_DOT:SBML_DOT__peg_._297

5. L-Aspartate:2-oxoglutarate aminotransferase (rxn00260_c), EC 2.6.1.1
   2-Oxoglutarate + L-Aspartate <=> L-Glutamate + Oxaloacetate  (cytosol)
   Genes: 1580__SBML_DOT:SBML_DOT__peg_._1482 or 1580__SBML_DOT:SBML_DOT__peg_._1843

6. L-glutamate 1-carboxy-lyase (4-aminobutanoate-forming) (rxn00194_c), EC 4.1.1.15
   L-Glutamate + H+ => CO2 + GABA  (cytosol)
   Genes: 1580__SBML_DOT:SBML_DOT__peg_._2102 or 1580__SBML_DOT:SBML_DOT__peg_._223 or 1580__SBML_DOT:SBML_DOT__peg_._224

7. L-Asparagine amidohydrolase (rxn00342_c), EC 3.5.1.1, 3.5.1.38
   H2O + L-Asparagine => NH3 + L-Aspartate  (cytosol)
   Genes: 1580__SBML_DOT:SBML_DOT__peg_._193

8. L-Aspartate:ammonia ligase (AMP-forming) (rxn00340_c), EC 6.3.1.1, 6.3.5.4
   ATP + NH3 + L-Aspartate => PPi + AMP + 2 H+ + L-Asparagine  (cytosol)
   Genes: 1580__SBML_DOT:SBML_DOT__peg_._11

9. Succinate-semialdehyde:NAD+ oxidoreductase (rxn00508_c), EC 1.2.1.16, 1.2.1.24
   H2O + NAD + 4-Oxobutanoate => NADH + Succinate + 2 H+  (cytosol)
   Genes: 1580__SBML_DOT:SBML_DOT__peg_._1641

10. Carbon-dioxide:ammonia ligase (ADP-forming,carbamate-phosphorylating) (rxn00113_c), EC 6.3.4.16, 6.3.4.16-
   H2O + 2 ATP + CO2 + NH3 <=> 2 ADP + Phosphate + 3 H+ + Carbamoylphosphate  (cytosol)
   Genes: 1580__SBML_DOT:SBML_DOT__peg_._1231

11. L-Alanine:NAD+ oxidoreductase (deaminating) (rxn00278_c), EC 1.4.1.1
   H2O + NAD + L-Alanine <=> NADH + NH3 + Pyruvate + H+  (cytosol)
   Genes: 1580__SBML_DOT:SBML_DOT__peg_._361

Genes: 1580__SBML_DOT:SBML_DOT__peg_._1641, 1580__SBML_DOT:SBML_DOT__peg_._2157, 1580__SBML_DOT:SBML_DOT__peg_._482, 1580__SBML_DOT:SBML_DOT__peg_._11, 1580__SBML_DOT:SBML_DOT__peg_._297, 1580__SBML_DOT:SBML_DOT__peg_._1231, 1580__SBML_DOT:SBML_DOT__peg_._361, 1580__SBML_DOT:SBML_DOT__peg_._1482, 1580__SBML_DOT:SBML_DOT__peg_._1843, 1580__SBML_DOT:SBML_DOT__peg_._2102, 1580__SBML_DOT:SBML_DOT__peg_._223, 1580__SBML_DOT:SBML_DOT__peg_._224, 1580__SBML_DOT:SBML_DOT__peg_._193